One subsystem of Path2Models BMID000000142495, a genome-scale metabolic model of Bartonella australis (strain Aust/NH1): 9 reactions and 3 genes.
The model assigns no subsystems; reactions are grouped by the KEGG pathway of their KEGG reaction, so a group may be only a fragment of its pathway. Arrows are two-way because the pipeline did not curate directions.

1. Chorismate pyruvatemutase, EC 5.4.99.5
   chorismate(2-) <-> prephenate  (intracellular)
   Genes: BAnh1_12360
   KEGG R01715

2. Phosphoenolpyruvate:3-phosphoshikimate 5-O-(1-carboxyvinyl)-transferase, EC 2.5.1.19
   3-phosphoshikimate + phosphoenolpyruvate <-> 5-O-(1-carboxylatovinyl)-3-phosphonatoshikimate + phosphate  (intracellular)
   Genes: BAnh1_00980
   KEGG R03460

3. L-Phenylalanine:2-oxoglutarate aminotransferase, EC 2.6.1.1, 2.6.1.24, 2.6.1.42, 2.6.1.5, 2.6.1.57, 2.6.1.58, 2.6.1.60, 2.6.1.7, 2.6.1.9
   2-oxoglutarate + L-phenylalanine <-> keto-phenylpyruvate + L-glutamate  (intracellular)
   Genes: BAnh1_08680
   KEGG R00694

4. L-tyrosine:2-oxoglutarate aminotransferase, EC 2.6.1.1, 2.6.1.5, 2.6.1.57, 2.6.1.9
   2-oxoglutarate + L-tyrosine zwitterion <-> 3-(4-hydroxyphenyl)pyruvate + L-glutamate  (intracellular)
   Genes: BAnh1_08680
   KEGG R00734

5. L-Tyrosine:oxygen oxidoreductase (deaminating), EC 1.4.3.2
   H(+) + H2O + dioxygen + L-tyrosine zwitterion <-> H(+) + NH4(+) + 3-(4-hydroxyphenyl)pyruvate + hydrogen peroxide  (intracellular)
   Genes: BAnh1_08680
   KEGG R00729

6. L-tyrosine:pyruvate aminotransferase, EC 2.6.1.58
   pyruvate + L-tyrosine zwitterion <-> 3-(4-hydroxyphenyl)pyruvate + L-alanine zwitterion  (intracellular)
   Genes: BAnh1_08680
   KEGG R09254

7. L-phenylalanine:pyruvate aminotransferase, EC 2.6.1.58
   pyruvate + L-phenylalanine <-> keto-phenylpyruvate + L-alanine zwitterion  (intracellular)
   Genes: BAnh1_08680
   KEGG R00692

8. L-phenylalanine:NAD+ oxidoreductase (deaminating), EC 1.4.1.20, 1.4.1.9
   H2O + NAD(+) + L-phenylalanine <-> H(+) + NADH(2-) + NH4(+) + keto-phenylpyruvate  (intracellular)
   Genes: BAnh1_08680
   KEGG R00688

9. L-Phenylalanine:oxygen oxidoreductase (deaminating), EC 1.4.3.2
   H2O + dioxygen + L-phenylalanine <-> NH4(+) + keto-phenylpyruvate + hydrogen peroxide  (intracellular)
   Genes: BAnh1_08680
   KEGG R00689

Genes: BAnh1_12360, BAnh1_00980, BAnh1_08680

Subsystem: Phenylalanine, tyrosine and tryptophan biosynthesis